# Histidine metabolism - Bartonella sp. WD16.2
KEGG pathway barw00340
Organism: Bartonella sp. WD16.2 (Prokaryotes > Bacteria > Alphaproteobacteria > Bartonella)
The steps and any description are KEGG's general ones. This genome's genes are matched to them by orthology.
Class: Metabolism > Amino acid metabolism

Reactions
* L-Histidine => Urocanate. L-Histidine <=> Urocanate + Ammonia (R01168, EC 4.3.1.3). Catalysed by histidine ammonia-lyase: BWD162_004620.
* Imidazole-4-acetaldehyde => Imidazole-4-acetate. Imidazole-4-acetaldehyde + NAD+ + H2O <=> Imidazole-4-acetate + NADH + H+ (R04065, EC 1.2.1.3). Catalysed by aldehyde dehydrogenase (NAD+): BWD162_001250.
